Methylglyoxal metabolism in Saccharomyces cerevisiae S288C
Subsystem of The Consensus Genome-Scale Metabolic Model of Yeast (hongzhonglu/digital_cell_course), a genome-scale metabolic model of Saccharomyces cerevisiae S288C. It holds 6 reactions and 6 genes.

- NAD + 3-chlorobenzyl alcohol <-> H+ + NADH + 3-chlorobenzaldehyde in the cytoplasm. Putative aryl-alcohol dehydrogenase AAD3 (EC 1.1.1.-), encoded by AAD3 or AAD4 or AAD10 or AAD14 or AAD15 or YPL088W. added after new annotation (PR #142)
- NAD + 3-hydroxybenzyl alcohol <-> H+ + NADH + 3-hydroxybenzaldehyde in the cytoplasm. Putative aryl-alcohol dehydrogenase AAD3 (EC 1.1.1.-), encoded by AAD3 or AAD4 or AAD10 or AAD14 or AAD15 or YPL088W. added after new annotation (PR #142)
- NAD + 3-methylbenzyl alcohol <-> H+ + NADH + 3-methylbenzaldehyde in the cytoplasm. Putative aryl-alcohol dehydrogenase AAD3 (EC 1.1.1.-), encoded by AAD3 or AAD4 or AAD10 or AAD14 or AAD15 or YPL088W. added after new annotation (PR #142)
- NAD + 4-isopropylbenzyl alcohol <-> H+ + NADH + p-cumic aldehyde in the cytoplasm. Putative aryl-alcohol dehydrogenase AAD3 (EC 1.1.1.-), encoded by AAD3 or AAD4 or AAD10 or AAD14 or AAD15 or YPL088W. added after new annotation (PR #142)
- NAD + 4-methylbenzyl alcohol <-> H+ + NADH + 4-methylbenzaldehyde in the cytoplasm. Putative aryl-alcohol dehydrogenase AAD3 (EC 1.1.1.-), encoded by AAD3 or AAD4 or AAD10 or AAD14 or AAD15 or YPL088W. added after new annotation (PR #142)
- NAD + benzyl alcohol <-> H+ + NADH + benzaldehyde in the cytoplasm. Benzyl alcohol:NAD+ oxidoreductase (EC 1.1.1.-), encoded by AAD3 or AAD4 or AAD10 or AAD14 or AAD15 or YPL088W. added after new annotation (PR #142)

Genes: AAD3, AAD4, AAD10, AAD14, AAD15, YPL088W